Glycine, serine and threonine metabolism in Enterococcus faecalis
Subsystem of Enterococcus faecalis (RamanLab/Metabolic-Modelling-of-the-ISS-Microbiome), a genome-scale metabolic model of Enterococcus faecalis. It holds 15 reactions and 18 genes.
The model file names no subsystems; reactions are grouped by the subsystem or pathway that their identifiers have in BiGG, VMH, KEGG or MetaCyc, so a group may be only a fragment of its pathway.

- ATP + L-Aspartate <=> ADP + 4-Phospho-L-aspartate in the cytosol. ATP:L-aspartate 4-phosphotransferase (EC 2.7.2.4), encoded by EA81_RS00400.
- NADPH + H+ + 4-Phospho-L-aspartate => NADP + Phosphate + L-Aspartate4-semialdehyde in the cytosol. L-Aspartate-4-semialdehyde:NADP+ oxidoreductase (phosphorylating) (EC 1.2.1.11), encoded by EA81_RS04220.
- NAD + L-Homoserine <=> NADH + H+ + L-Aspartate4-semialdehyde in the cytosol. L-Homoserine:NAD+ oxidoreductase (EC 1.1.1.3), encoded by EA81_RS08580.
- ATP + Glycerate => ADP + H+ + 3-Phosphoglycerate in the cytosol. ATP:(R)-glycerate 3-phosphotransferase (EC 2.7.1.31), encoded by EA81_RS09475 and EA81_RS07070.
- ATP + L-Homoserine => ADP + H+ + O-Phospho-L-homoserine in the cytosol. ATP:L-homoserine O-phosphotransferase (EC 2.7.1.39), encoded by EA81_RS08570.
- H2O + O-Phospho-L-homoserine => Phosphate + L-Threonine in the cytosol. O-phospho-L-homoserine phosphate-lyase (adding water;L-threonine-forming) (EC 4.2.99.2, 4.2.3.1), encoded by EA81_RS08575.
- NADP + L-Homoserine => NADPH + H+ + L-Aspartate4-semialdehyde in the cytosol. L-Homoserine:NADP+ oxidoreductase (EC 1.1.1.3), encoded by EA81_RS08580.
- H2O + Cystathionine => NH3 + L-Cysteine + 2-Oxobutyrate in the cytosol. L-cystathionine cysteine-lyase (deaminating; 2-oxobutanoate-forming) (EC 4.4.1.1), encoded by EA81_RS00285.
- NAD + Choline <=> NADH + H+ + Betaine aldehyde in the cytosol. choline dehydrogenase (EC 1.1.1.1), encoded by EA81_RS07075 and EA81_RS02335.
- H+ + Succinyl-CoA + Glycine => 5-Aminolevulinate + CoA + CO2 in the cytosol. Succinyl-CoA:glycine C-succinyl-transferase(decarboxylating) (EC 2.3.1.37), no gene assigned.
- L-Serine => NH3 + Pyruvate in the cytosol. L-serine ammonia-lyase (EC 4.3.1.19, 4.3.1.17), encoded by EA81_RS12945 and EA81_RS09825 and EA81_RS09820 and EA81_RS12950.
- Pyruvate + L-Serine <=> L-Alanine + Hydroxypyruvate in the cytosol. L-Serine:pyruvate aminotransferase (EC 2.6.1.51), encoded by EA81_RS10840.
- H2O + Glycine + 5-10-Methylenetetrahydrofolate <=> L-Serine + Tetrahydrofolate in the cytosol. 5,10-Methylenetetrahydrofolate:glycine hydroxymethyltransferase (EC 2.1.2.1), encoded by EA81_RS09030.
- L-Serine + Homocysteine <=> H2O + (2R)-2-azaniumyl-4-{[(2R)-2-azaniumyl-2-carboxylatoethyl]sulfanyl}butanoate in the cytosol. L-serine hydro-lyase (adding homocysteine; L-cystathionine-forming) (EC 4.2.1.22), encoded by EA81_RS00280.
- Tetrahydrofolate + S-Aminomethyldihydrolipoylprotein => NH3 + 5-10-Methylenetetrahydrofolate + Dihydrolipolprotein in the cytosol. S-aminomethyldihydrolipoylprotein:(6S)-tetrahydrofolate aminomethyltransferase (ammonia-forming) (EC 2.1.2.10), encoded by EA81_RS08955.